bc1015 (lanl/metconsin): Transport, extracellular
Organism: an organism or community that the file does not name
28 reactions and 6 genes.
The model file names no subsystems; reactions are grouped by the subsystem or pathway that their identifiers have in BiGG, VMH, KEGG or MetaCyc, so a group may be only a fragment of its pathway.

1. O2 transport via diffusion
   O2 [extracellular space] → O2 [cytosol]

2. Ammonia transport via diffusion
   NH3 [extracellular space] ⇌ NH3 [cytosol]
   Genes: POCALOBI_02723 and POCALOBI_02092

3. spermidine transport in via proton antiport
   H+ [extracellular space] + Spermidine [cytosol] ⇌ H+ [cytosol] + Spermidine [extracellular space]
   Genes: POCALOBI_07126

4. Uracil permease, EC 2.A.40.-.-
   H+ [extracellular space] + Uracil [extracellular space] ⇌ H+ [cytosol] + Uracil [cytosol]
   Genes: POCALOBI_05949

5. Methanol diffusion
   Methanol [extracellular space] ⇌ Methanol [cytosol]

6. PHEt6, EC 2.A.3.1.-
   L-Phenylalanine [extracellular space] + H+ [extracellular space] ⇌ L-Phenylalanine [cytosol] + H+ [cytosol]
   Genes: POCALOBI_02778

7. adenine transport in via proton symport
   H+ [extracellular space] + Adenine [extracellular space] ⇌ H+ [cytosol] + Adenine [cytosol]
   Genes: POCALOBI_01270

8. Transport of putrescine, extracellular
   H+ [extracellular space] + Putrescine [extracellular space] ⇌ H+ [cytosol] + Putrescine [cytosol]

9. glycine transport in/out via proton symport, EC 2.A.3.1.-
   Glycine [extracellular space] + H+ [extracellular space] ⇌ H+ [cytosol] + Glycine [cytosol]

10. L-proline transport in via proton symport
   L-Proline [extracellular space] + H+ [extracellular space] ⇌ H+ [cytosol] + L-Proline [cytosol]

11. L-methionine reversible transport via proton symport
   H+ [extracellular space] + L-Methionine [extracellular space] ⇌ L-Methionine [cytosol] + H+ [cytosol]

12. Nicotinate transport (Plasma membrane)
   Niacin [extracellular space] ⇌ Niacin [cytosol]

13. ARGt2
   H+ [extracellular space] + L-Arginine [extracellular space] ⇌ L-Arginine [cytosol] + H+ [cytosol]

14. Branched chain amino acid:H+ symporter (Isoleucine)
   L-Isoleucine [extracellular space] + H+ [extracellular space] ⇌ H+ [cytosol] + L-Isoleucine [cytosol]

15. Thiamine transporter
   Thiamin [extracellular space] + H+ [extracellular space] ⇌ H+ [cytosol] + Thiamin [cytosol]

16. L-glutamine reversible transport via proton symport
   L-Glutamine [extracellular space] + H+ [extracellular space] ⇌ L-Glutamine [cytosol] + H+ [cytosol]

17. Pantothenate reversible transport via proton symport
   H+ [extracellular space] + PAN [extracellular space] ⇌ H+ [cytosol] + PAN [cytosol]

18. Biotin uptake
   H+ [extracellular space] + BIOT [extracellular space] ⇌ H+ [cytosol] + BIOT [cytosol]

19. L-cysteine reversible transport via proton symport
   L-Cysteine [extracellular space] + H+ [extracellular space] ⇌ H+ [cytosol] + L-Cysteine [cytosol]

20. S-adenosylmethionine permease SAM3
   H+ [extracellular space] + S-Adenosyl-L-methionine [extracellular space] ⇌ S-Adenosyl-L-methionine [cytosol] + H+ [cytosol]

21. NADP transporter
   NADP [extracellular space] → NADP [cytosol]

22. dTTP reversible uniport
   TTP [extracellular space] → TTP [cytosol]

23. deoxyguanosine transport in via proton symport (periplasm)
   H+ [extracellular space] + Deoxyguanosine [extracellular space] → Deoxyguanosine [cytosol] + H+ [cytosol]

24. Transport of deoxycytidine, extracellular
   Deoxycytidine [extracellular space] + H+ [extracellular space] → H+ [cytosol] + Deoxycytidine [cytosol]

25. calcium transport in/out via proton antiporter, EC 2.A.19.-.-
   Ca2+ [extracellular space] + H+ [cytosol] → Ca2+ [cytosol] + H+ [extracellular space]

26. NMN permease (periplasm)
   Nicotinamide ribonucleotide [extracellular space] → Nicotinamide ribonucleotide [cytosol]

27. GABA-specific permease
   5-Aminolevulinate [extracellular space] + H+ [extracellular space] → 5-Aminolevulinate [cytosol] + H+ [cytosol]

28. glutathione (ox) transport via diffusion (extracellular to periplasm)
   Oxidized glutathione [extracellular space] → Oxidized glutathione [cytosol]